Pathway: Phenylalanine, tyrosine and tryptophan biosynthesis - Novosphingobium sp. ES2-1
KEGG pathway novo00400
Organism: Novosphingobium sp. ES2-1 (Prokaryotes > Bacteria > Alphaproteobacteria > Novosphingobium)
Genes are placed on KEGG's reference pathway by orthology. The organism may not use every step.
Only part of this genome's gene assignments is listed here.
Class: Metabolism > Amino acid metabolism

Shikimate pathway, phosphoenolpyruvate + erythrose-4P => chorismate (module M00022, complete in this genome)
Step 1: Phosphoenolpyruvate + D-Erythrose 4-phosphate => 2-Dehydro-3-deoxy-D-arabino-heptonate 7-phosphate. Phosphoenolpyruvate + D-Erythrose 4-phosphate + H2O <=> 2-Dehydro-3-deoxy-D-arabino-heptonate 7-phosphate + Orthophosphate (R01826, EC 2.5.1.54). Catalysed by 3-deoxy-7-phosphoheptulonate synthase: IM701_03630.
Step 2: 2-Dehydro-3-deoxy-D-arabino-heptonate 7-phosphate => 3-Dehydroquinate. 2-Dehydro-3-deoxy-D-arabino-heptonate 7-phosphate <=> 3-Dehydroquinate + Orthophosphate (R03083, EC 4.2.3.4). Catalysed by 3-dehydroquinate synthase: IM701_08245.
Step 3: 3-Dehydroquinate <=> 3-Dehydroshikimate. 3-Dehydroquinate <=> 3-Dehydroshikimate + H2O (R03084, EC 4.2.1.10). Catalysed by 3-dehydroquinate dehydratase II: aroQ (IM701_06700).
Step 4: 3-Dehydroshikimate <=> Shikimate. Shikimate + NADP+ <=> 3-Dehydroshikimate + NADPH + H+ (R02413, EC 1.1.1.25). Catalysed by shikimate dehydrogenase: aroE (IM701_15180).
Step 5: Shikimate => Shikimate 3-phosphate. ATP + Shikimate <=> ADP + Shikimate 3-phosphate (R02412, EC 2.7.1.71). Catalysed by shikimate kinase: IM701_08240.
Step 6: Shikimate 3-phosphate <=> 5-O-(1-Carboxyvinyl)-3-phosphoshikimate. Phosphoenolpyruvate + Shikimate 3-phosphate <=> Orthophosphate + 5-O-(1-Carboxyvinyl)-3-phosphoshikimate (R03460, EC 2.5.1.19). Catalysed by 3-phosphoshikimate 1-carboxyvinyltransferase: aroA (IM701_11475).
Step 7: 5-O-(1-Carboxyvinyl)-3-phosphoshikimate => Chorismate. 5-O-(1-Carboxyvinyl)-3-phosphoshikimate <=> Chorismate + Orthophosphate (R01714, EC 4.2.3.5). Catalysed by chorismate synthase: aroC (IM701_14655).

Phenylalanine biosynthesis, chorismate => phenylpyruvate => phenylalanine (module M00024, complete in this genome)
Step 1: Chorismate <=> Prephenate (R01715, EC 5.4.99.5). Catalysed by chorismate mutase: IM701_10660.
Step 2: Prephenate => Phenylpyruvate. Prephenate <=> Phenylpyruvate + H2O + CO2 (R01373, EC 4.2.1.51). Catalysed by prephenate dehydratase: IM701_00925.
Step 3: Phenylpyruvate <=> L-Phenylalanine. L-Phenylalanine + 2-Oxoglutarate <=> Phenylpyruvate + L-Glutamate (R00694, EC 2.6.1.1, 2.6.1.57, 2.6.1.9). Catalysed by aspartate aminotransferase: IM701_01290; histidinol-phosphate aminotransferase: IM701_13700; aromatic-amino-acid transaminase: IM701_12515.

Tyrosine biosynthesis, chorismate => arogenate => tyrosine (module M00040, complete in this genome)
Step 1: Chorismate <=> Prephenate. Reaction R01715 (IM701_10660), as in step 1 of module M00024.
Step 2: Prephenate => L-Arogenate. Oxaloacetate + L-Arogenate <=> L-Aspartate + Prephenate (R01731, EC 2.6.1.57). Catalysed by aromatic-amino-acid transaminase: IM701_12515.
Step 3: L-Arogenate => L-Tyrosine. L-Arogenate + NAD+ <=> L-Tyrosine + CO2 + NADH + H+ (R00732, EC 1.3.1.43). Catalysed by cyclohexadieny/prephenate dehydrogenase: IM701_13705.

Tryptophan biosynthesis, chorismate => tryptophan (module M00023, partly present)
Step 1: Chorismate => Anthranilate. Chorismate + Ammonia <=> Anthranilate + Pyruvate + H2O (R00985, EC 4.1.3.27). Catalysed by anthranilate synthase component I: IM701_08110; anthranilate synthase component II: IM701_08115. Alternatively: Chorismate + L-Glutamine <=> Anthranilate + Pyruvate + L-Glutamate (R00986, EC 4.1.3.27). Catalysed by anthranilate synthase component I: IM701_08110; anthranilate synthase component II: IM701_08115.
Step 2: Anthranilate <=> N-(5-Phospho-D-ribosyl)anthranilate. N-(5-Phospho-D-ribosyl)anthranilate + Diphosphate <=> Anthranilate + 5-Phospho-alpha-D-ribose 1-diphosphate (R01073, EC 2.4.2.18). Catalysed by anthranilate phosphoribosyltransferase: trpD (IM701_08120).
Step 3: N-(5-Phospho-D-ribosyl)anthranilate <=> 1-(2-Carboxyphenylamino)-1-deoxy-D-ribulose 5-phosphate (R03509, EC 5.3.1.24). Catalysed by phosphoribosylanthranilate isomerase: IM701_11595.
Step 4: 1-(2-Carboxyphenylamino)-1-deoxy-D-ribulose 5-phosphate <=> Indoleglycerol phosphate. 1-(2-Carboxyphenylamino)-1-deoxy-D-ribulose 5-phosphate <=> Indoleglycerol phosphate + CO2 + H2O (R03508, EC 4.1.1.48). Catalysed by indole-3-glycerol phosphate synthase: trpC (IM701_08125).
Step 5: Indoleglycerol phosphate <=> L-Tryptophan. L-Serine + Indoleglycerol phosphate <=> L-Tryptophan + D-Glyceraldehyde 3-phosphate + H2O (R02722, EC 4.2.1.20). Catalysed by tryptophan synthase alpha chain: IM701_11610.

Tyrosine biosynthesis, chorismate => HPP => tyrosine (module M00025, partly present)
Step 1: Chorismate <=> Prephenate. Reaction R01715 (IM701_10660), as in step 1 of module M00024.
Step 2: Prephenate <=> 3-(4-Hydroxyphenyl)pyruvate. Prephenate + NAD+ <=> 3-(4-Hydroxyphenyl)pyruvate + CO2 + NADH + H+ (R01728, EC 1.3.1.12). Catalysed by cyclohexadieny/prephenate dehydrogenase: IM701_13705.
Step 3: 3-(4-Hydroxyphenyl)pyruvate <=> L-Tyrosine. L-Tyrosine + 2-Oxoglutarate <=> 3-(4-Hydroxyphenyl)pyruvate + L-Glutamate (R00734, EC 2.6.1.1, 2.6.1.57, 2.6.1.9). Catalysed by aspartate aminotransferase: IM701_01290; histidinol-phosphate aminotransferase: IM701_13700; aromatic-amino-acid transaminase: IM701_12515.

Further reactions
L-Arogenate => L-Phenylalanine. L-Arogenate <=> L-Phenylalanine + H2O + CO2 (R00691, EC 4.2.1.51). Catalysed by prephenate dehydratase: IM701_00925.
3-Dehydroshikimate => 3,4-Dihydroxybenzoate. 3-Dehydroshikimate <=> 3,4-Dihydroxybenzoate + H2O (R01627, EC 4.2.1.118). Catalysed by 3-dehydroshikimate dehydratase: IM701_11345.
Shikimate <=> 3-Dehydroshikimate. Shikimate + NAD+ <=> 3-Dehydroshikimate + NADH + H+ (R06847, EC 1.1.1.24). Catalysed by quinate/shikimate dehydrogenase (NAD+): IM701_11325.
Indoleglycerol phosphate <=> Indole. Indoleglycerol phosphate <=> Indole + D-Glyceraldehyde 3-phosphate (R02340, EC 4.2.1.20). Catalysed by tryptophan synthase alpha chain: IM701_11610.
Indole => L-Tryptophan. L-Serine + Indole <=> L-Tryptophan + H2O (R00674, EC 4.2.1.20). Catalysed by tryptophan synthase alpha chain: IM701_11610.
L-Phenylalanine => L-Tyrosine. Tetrahydrobiopterin + L-Phenylalanine + Oxygen <=> Dihydrobiopterin + L-Tyrosine + H2O (R01795, EC 1.14.16.1). Catalysed by phenylalanine-4-hydroxylase: IM701_00785.
Quinate <=> 3-Dehydroquinate. Quinate + NAD+ <=> 3-Dehydroquinate + NADH + H+ (R01872, EC 1.1.1.24). Catalysed by quinate/shikimate dehydrogenase (NAD+): IM701_11325.

Modules complete in this genome
Shikimate pathway, phosphoenolpyruvate + erythrose-4P => chorismate (M00022)
Phenylalanine biosynthesis, chorismate => phenylpyruvate => phenylalanine (M00024)
Tyrosine biosynthesis, chorismate => arogenate => tyrosine (M00040)
